bin_134 (David-Lee86/min-com-choc): tetrahydrofolate biosynthesis
Organism: an organism or community that the file does not name
3 reactions and 6 genes.

- (7,8-dihydropterin-6-yl)methyl diphosphate + 4-aminobenzoate → 7,8-dihydropteroate + diphosphate in the cytosol. 2-Amino-4-hydroxy-6-hydroxymethyl-7,8-dihydropteridine-, no gene assigned.
- L-glutamate + 7,8-dihydropteroate + ATP → H+ + 7,8-dihydrofolate monoglutamate + phosphate + ADP in the cytosol. 7,8-dihydropteroate:L-glutamate ligase (ADP-forming), encoded by (bin_134_contig668_1161_1514_-) or (bin_134_contig668_1707_1901_-) or (bin_134_contig668_670_1152_-).
- a 7,8-dihydrofolate + NADPH + H+ → a tetrahydrofolate + NADP+ in the cytosol. 5,6,7,8-Tetrahydrofolate:NADP+ oxidoreductase, encoded by (bin_134_contig534_1511_1750_+) or (bin_134_contig534_1753_2172_+) or (bin_134_contig374_2001_2480_-).